Exchange/demand reaction in Streptococcus agalactiae STIR CD 14
Subsystem of AGORA2 Streptococcus agalactiae STIR CD 14, a genome-scale metabolic model of Streptococcus agalactiae STIR CD 14, version 2.01. It holds 474 reactions and 121 genes.

reaction | equation | compartment | EC | gene rule | PMID
Demand for ATP, Cytosolic | ATP + Water -> ADP + proton + hydrogenphosphate | cytosol | - | - | -
DNA replication | -> DNA replication | cytosol | - | (SAG0124_RS116330 or SAG0124_RS114700) and SAG0124_RS120105 and SAG0124_RS120175 and (WP_000351874.1 or SAG0124_RS112530) and SAG0124_RS113060 and SAG0124_RS119925 and (WP_000221690.1 or SAG0124_RS112525) and SAG0124_RS112650 and SAG0124_RS115925 and SAG0124_RS116025 and unknown gene and SAG0124_RS112440 and SAG0124_RS119165 and (WP_000734872.1 or SAG0124_RS111810 or WP_017647733.1) and (SAG0124_RS113990 or gyrB or QOR44_RS03030) and (dnaA or SAG0124_RS119920) and SAG0124_RS115725 and unknown gene and SAG0124_RS115425 and (WP_017644318.1 or SAG0124_RS116425) and SAG0124_RS120180 and (WP_000246611.1 or SAG0124_RS120730) and SAG0124_RS114300 | -
Protein biosynthesis | -> Protein biosynthesis | cytosol | - | SAG0124_RS115550 and SAG0124_RS111530 and SAG0124_RS116730 and SAG0124_RS113420 and SAG0124_RS113065 and SAG0124_RS117055 and SAG0124_RS114120 and SAG0124_RS112865 and SAG0124_RS111590 and SAG0124_RS116690 and SAG0124_RS119975 and unknown gene and SAG0124_RS114150 and SAG0124_RS111595 and SAG0124_RS114750 and SAG0124_RS116720 and SAG0124_RS111265 and SAG0124_RS116680 and SAG0124_RS118980 and SAG0124_RS111290 and SAG0124_RS114195 and (fmt or SAG0124_RS119160) and SAG0124_RS119715 and SAG0124_RS117890 and SAG0124_RS117710 and SAG0124_RS116710 and SAG0124_RS111520 and SAG0124_RS112875 and SAG0124_RS116755 and SAG0124_RS116765 and SAG0124_RS116120 and SAG0124_RS116800 and SAG0124_RS113915 and SAG0124_RS116760 and SAG0124_RS116685 and SAG0124_RS116775 and SAG0124_RS115360 and SAG0124_RS119865 and SAG0124_RS113415 and SAG0124_RS119390 and unknown gene and SAG0124_RS112370 and SAG0124_RS114755 and SAG0124_RS116375 and SAG0124_RS116725 and SAG0124_RS114395 and SAG0124_RS116745 and SAG0124_RS119730 and SAG0124_RS116700 and SAG0124_RS111470 and (SAG0124_RS118085 or SAG0124_RS116750) and SAG0124_RS116705 and SAG0124_RS116805 and SAG0124_RS112870 and SAG0124_RS112215 and SAG0124_RS116780 and SAG0124_RS111315 and SAG0124_RS118375 and SAG0124_RS116740 and SAG0124_RS113055 and SAG0124_RS113410 and SAG0124_RS116770 and SAG0124_RS111820 and SAG0124_RS116715 and SAG0124_RS111060 and SAG0124_RS116695 and SAG0124_RS113385 and SAG0124_RS118005 and SAG0124_RS118010 and SAG0124_RS114625 and SAG0124_RS115835 and SAG0124_RS119380 and SAG0124_RS116130 and SAG0124_RS116815 and SAG0124_RS116735 and SAG0124_RS113405 and SAG0124_RS111320 | -
RNA transcription | -> RNA transcription | cytosol | - | unknown genes and SAG0124_RS115405 and SAG0124_RS115420 and SAG0124_RS114995 and SAG0124_RS114935 and SAG0124_RS115400 and SAG0124_RS116810 and (WP_000754611.1 or SAG0124_RS118630) and SAG0124_RS111070 and SAG0124_RS111075 and (SAG0124_RS111805 or WP_001871254.1) and SAG0124_RS118490 | -
Boundary reactions, cytosol, leaves the system: 5-deoxyribose; 5-Methylthio-D-ribose; Hydroquinone; Sodium; Biotin; 5-Deoxyadenosine; teichuronic acid (GlcA + GalNac, 45 repeating unit).
Boundary reactions, cytosol, both ways: 4,5-dihydroxy-2,3-pentanedione; Produced biomass; Peptidoglycan polymer (n-1 subunits); Sulfur.
Boundary reactions, extracellular space, both ways: 1-hydroxy S-ibuprofen; 1-hydroxy S-ibuprofen-glucuronide; 1-OH-midazolam-glucuronide; 1-OH-midazolam; meso-2,6-Diaminoheptanedioate; 2-hydroxy-atorvastatin-acid / ortho-hydroxy-atorvastatin acid; 2-hydroxy-atorvastatin-acyl-glucuronide; 2-hydroxy-atorvastatin-lactone / ortho-hydroxy-atorvastatin lactone; 2-hydroxy-atorvastatin-lactone-glucuronide; 2-hydroxy-S-ibuprofen; 2-hydroxy S-ibuprofen-glucuronide; 2-Hydroxycarbamazepine; 2-Hydroxy Carbamazepine Glucuronide; 2-Hydroxymetronidazole; 2-Hydroxymetronidazole Glucuronide; 3-hydroxy S-ibuprofen; 3-hydroxy S-ibuprofen-glucuronide; 3-methoxy-acetaminophen; 3-Hydroxycarbamazepine; 3-Hydroxy Carbamazepine Glucuronide; 3-Hydroxydesloratadine; 3-Hydroxydesloratadine Glucuronide; 3-Hydroxy N-Desethylamiodarone (3-Hydroxy_MDEA) (M8); 3-Hydroxy N-Desethylamiodarone Glucuronide (3-Hydroxy_MDEA_Glc) (M15); 3-Hydroxymorphinan; 3-Hydroxymorphinan O-Glucuronide; 4-Amino-5-hydroxymethyl-2-methylpyrimidine; 4-Dehydroxytempol; 4-Dehydroxytempol 1-O-Glucuronide; 4-OH-midazolam-glucuronide; 4-Hydroxydiclofenac; 4-Hydroxydiclofenac Glucuronide; 4-Hydroxybenzyl Ketoprofen; 4-Hydroxybenzyl Ketoprofen Glucuronide; 4-Hydroxy Levamisole (M1); 4-Hydroxy Levamisole Glucuronide; 4-Hydroxymethamphetamine; 4-Hydroxymethamphetamine Glucuronide; 4-Hydroxypropanolol; 4-Hydroxypropranolol Glucuronide; 4-Hydroxytriazolam; 4-Hydroxy Triazolam Glucuronide; 4-Hydroxyvoriconazole; 4-Hydroxyvoriconazole Glucuronide; 4-OH-midazolam; 5-Hydroxy-Sulfapyridine; 5-Hydroxy-Sulfapyridine-O-Glucuronide; 5-hydroxy-fluvastatin; 5-hydroxy-fluvastatin-glucuronide; 6-beta-OH-gliclazide; 6-beta-OH-gliclazide-glucuronide; 6-hydroxy-fluvastatin; 6-hydroxy-fluvastatin-glucuronide; 7-Aminoclonazepam; 7-beta-OH-gliclazide; 7-beta-OH-gliclazide-glucuronide; 7-hydroxy-Efavirenz; 7-hydroxy-Efavirenz Glucuronide; 8,14-Dihydroxyefavirenz; 8,14-Dihydroxyefavirenz Glucuronide; 8-hydroxy-Efavirenz; 8-hydroxy-Efavirenz Glucuronide; chenodeoxycholate; N-Hydroxylated Phenacetin; N-Hydroxylated Phenacetin Glucuronide; R-6-Hydroxywarfarin; R-6-Hydroxywarfarin Glucuronate; R-7-Hydroxywarfarin; R-7-Hydroxy Warfarin Glucuronate; R-8-Hydroxywarfarin; R-8-Hydroxywarfarin Glucuronate; S-4-Hydroxywarfarin; S-4-Hydroxywarfarin Glucuronate; S-6-Hydroxywarfarin; S-6-Hydroxywarfarin Glucuronate; Acetate; Acetyl 4-Aminobenzoylglycine; Acetyl 4-Aminobenzoylglycine Glucuronide; Acetaldehyde; N-acetyl-D-glucosamine; acetaminophen/ paracetamol; Acetaminophen Glucuronide; Acetaminophen glucuronide; N-acetylneuraminate; (R)-Acetoin; Adenine; Adenosylcobalamin; L-alanine; L-alanyl-L-aspartate; L-alanyl-L-glutamine; L-alanyl-L-glutamate; L-alanylglycine; L-alanyl-L-histidine; L-alanyl-L-leucine; L-alanyl-L-threonine; 4-Hydroxyalprazolam; 4-Hydroxyalprazolam Glucuronide; Alpha-Hydroxyalprazolam; Alpha-Hydroxyalprazolam Glucuronide; Desmethylalfentanil (AM14); Desmethylalfentanil Glucuronide (AM14 Glucuronide); AM1c (cyclosporine); AM1c-glucuronide (cyclosporine); N-(4-Hydroxyphenyl)Propanamide (AM5); N-(4-Hydroxyphenyl)Propanamide Glucuronide (AM5 Glucuronide); Desmethylnoralfentanil (AM6); Desmethylnoralfentanil Glucuronide (AM6 Glucuronide); Amiodarone; Carboxylamiodarone (M12); Carboxylamiodarone Glucuronide (M19); Amiodarone Glucuronide (M16); 4-Aminobenzoylglycine; 4-Aminobenzoylglycine Glucuronide; Oxidation Product Of M3 M6; Amantadine M6 Glucuronide; 7-Amino Nitrozepam; L-arabinose; Arbutin; L-arginine; Arsenobetaine; L-asparagine; L-aspartate; atorvastatin-acid; atorvastatin-acyl-glucuronide / G2; atorvastatin-ether-glucuronide -G1; atorvastatin-lactone; atorvastatin-lactone-ether-glucuronide / G3; (Bis-(P-Hydroxyphenyl)-Pyridyl-2-Methane; Bis-(P-Hydroxy-Phenyl)-Pyridyl-2-Methane Glucuronide; BILR 355; BILR M10; BILR M12; BILR M14; BILR M15; BILR M16; BILR M7; Bosentan; Bosentan Glucuronide; Biotin; benzoate; Benzoic Acid Glucuronide; calcium(2+); S-carboxy ibuprofen; S-carboxy ibuprofen glucuronide; Carbamazepine; Carbamazepine Glucuronide; Cadmium; CD6168; CD6168 Glucuronide; cellobiose.
Boundary reactions, extracellular space, both ways: L-cysteinylglycine; Chloramphenicol; Chloramphenicol 3-Glucuronide; Choline; Cholate; Choline sulfate; Citrate; Chloride; Celecoxib; Carboxycelecoxib; Carboxycelecoxib Glucuronide; Celecoxib Glucuronide; Clopidogrel Carboxylic Acid; Clopidogrel Acyl-Beta-D-Glucuronide; Carbon dioxide; Co2+; L-Carnitine; cerivastatin-M1; cerivastatin-M23; crotonobetaine; Cu2+; cerivastatin-M1-glucuronide; cerivastatin-M23-glucuronide; L-cysteine; Clonazepam; Deaminated Amiodarone (M5); Deaminated Amiodarone Glucuronide (M14); Diclofenac; Diclofenac Acyl Glucuronide; Di-N-Desethylamiodarone (DDEA); Di-N-Desethylamiodarone Glucuronide Conjugate (DDEA_Glc); Desmethylastemizole; Desmethylastemozole Glucuronide; Gemcitabine; 2,2-Difluorodeoxyuridine; glycochenodeoxycholate; 1,4-Dihydroxy-2-naphthoate; Diacetyl; Digoxin; Digoxin 16-Glucuronide; Deleobuvir; Deleobuvir Glucuronide; 5-O-Desmethyl Donepezil; 6-O-Desmethyldonepezil; Donepezil Metabolite M11; Donepezil Metabolite M12; Donepezil Metabolite M13; Donepezil Metabolite M14; Donepezil Metabolite M9; Etravarine Dihydroxylated (M4, M5, M6); Etravarine Dihydroxylated Glucuronide; Dihydroxyvoriconazole; Dihydroxyvoriconazole Glucuronide; 2-deoxy-D-ribose; Dextrorphan; Dextrorphan O-Glucuronide; Efavirenz; Efavirenz Glucuronide; Eltrombopag; Eltrombopag Glucuronide (M2); Eltrombopag M3 (Glucuronide Conjugate); Eltrombopag M4 (Glucuronide Conjugate); Estradiol c; Estriol c; Estrone cytosol; Ethanol; Ezetimibe; Ezetimibe Glucuronide; Fe2+; Fe3+; Ferrichrome; Formate; D-Fructose; fluvastatin; fluvstatin-glucuronide; des-isopropyl-dihydro-fluvastatin-tetranor; des-isopropyl-dihydro-fluvastatin-tetranor-glucuronide; D-Galactose; galactitol; D-Glucosamine; gamma-butyrobetaine; glycocholate; glucuronide-conjugate of 3-methoxy-acetaminophen; D-glucose; D-glucuronate; L-glutamine; Galantamine; Galantamine Glucuronide; L-glutamate; Glycine; Glycyl-L-asparagine; Glycyl-L-aspartate; glycine betaine; Glycerol; Glycerol 3-phosphate; Gly-Cys; Glycyl-L-glutamine; Glycyl-L-glutamate; Glycylleucine; Glycyl-L-methionine; Glycylphenylalanine; Glycylproline; Glycyl-L-tyrosine; Gemfibrozil; Gemfibrozil 1-O-Beta-Glucuronide; Gemfibrozil M1 (4-Ring Hydroxylated Metabolite); Gemfibrozil M2 (Benzyl Alcohol Metabolite); Gemfibrozil M3 (Benzoic Acid Metabolite); M3 Glucuronide; M2 Glucuronide; M1 Glucuronide; glucuronide-thiomethyl-acetaminophen conjugate; proton; Water; Hydrogen sulfide; L-histidine; Hesperetin; Hesperetin 3,7-Diglucuronide; Hesperetin 3-O-Glucuronide (Aglycone Of Hesperidin); Hesperetin 3-O-Sulfate; Hesperetin 3-O-Glucuronide 7-Sulfate; Hesperetin 7-O-Glucuronide (Aglycone Of Hesperidin); Hesperetin 7-O-Sulfate; Hesperetin 7-O-Glucuronide 3-Sulfate; ibuprofen-S; ibuprofen acyl glucuronide; L-isoleucine; Indomethacin; Indomethacin Glucuronide; Indinavir; Indanyl Glucuronide M1; Isosorbide 5-Mononitrate; Isosorbide 5-Mononitrate 2-Beta-D-Glucuronide; potassium; Ketoprofen (2-(3-Benzoylphenyl)Propionic Acid); Ketoprofen Glucuronide; D-lactate; L-lactate; L-leucine; Losartan-E3174/ losartan-M6; Losartan; Losartan-N1-glucuronide; Losartan-M4 (glucuronide derivative); Losartan-N2-glucuronide / Losartan-M7; L-lysine; Maltose; Maltohexaose; maltotriose; D-Mannose; mannotriose (beta-1,4).
Boundary reactions, extracellular space, both ways: Midazolam; Midazolam Glucuronide; Midazolam-Glucuronide; D-Methionine; L-methionine; L-methionyl-L-alanine; L-methionine-R-sulfoxide; L-Methionine Sulfoxide; magnesium; Misonidazole; Misonidazole Glucuronide; Mn2+; D-Mannitol; Menaquinone 7; Menaquinone 8; Morphine; Morphine 3-Glucuronide; Morphine 6-Glucuronide; Metronidazole; Metronidazole Beta-D-Glucuronide; Sodium; Nicotinate; Nitrosochloramphenicol; Ammonium; Nisoldipine (M5); Nisoldipine (M5) Glucuronide; Norverapamil; Norverapamil Glucuronide; Nitrazepam, Benzalin, Neozepam; O2; O-Desmethylepigalantamine; O-Desmethylepigalantamine Glucuronide; O-Desmethylgalantamine; O-Desmethylgalantamine Glucuronide; Etravarine Monohydroxylated (M1, M2, M3); Etravarine Monohydroxylated Glucuronide (M7); P-Hydroxyphenobarbital; Phenobarbital O-Glucuronide; Ornithine; L-phenylalanine; Protoheme; p-hydroxyphenylpropionic acid; 3-(3-Hydroxyphenyl)Propionate Glucuronide; Phenacetin Glucuronide; hydrogenphosphate; (R)-Pantothenate; L-proline; Probenecid; Probenecid Acyl Beta-D-Glucuronide; Prontosil; Prontosil Glucuronide; Propranolol; Propranolol Glucuronide; Paroxetine Mi; Paroxetine Mii; Paroxetine Mii Glucuronide; Paroxetine Mi Glucuronide; Putrescine; pitavastatin; pitavastatin-glucuronide; pullulan (n=1200 repeat units, alpha-1,4 and alph-1,6 bounds); pravastatin; pravastatin glucuronide; Ubiquinone-8; R406; Lactam N-Glucuronide Of R406; R529; Glucuronide R529; Regorafenib; Repaglinide; Repaglinide Acyl-Beta-D-Glucuronide; D-ribose; Riboflavin; SKF 104557 (N-Despropyl Ropinirole); SKF 104557 Carbamyl Glucuronide; SKF 96990; SKF 96990 Glucuronide; Hydroxy Ropinirole; SKF 89124 Glucuronide; rosuvastatin; rosuvastatin-glucuronide; Salicin; Sb-611855 (Intermediate Of M3); Sb_Y (Intermediate Of M4); D-glucitol; SCH 488128; SCH 57871; SCH 57871 Glucuronide; L-serine; Nw 1689 (N-Dealkylated Safinamide); Nw 1689 Acyl Glucuronide; Sulfathiazole; Sulfathiazole Glucuronide; simvastatin-acyl-glucuronide; 2-Sulfamoylacetylphenol; 2-Sulfamoylacetylphenol Glucuronide; simvastatin dihydroxy acid form; SN-38; SN38 glucuronide; sulfate; Spermidine; Sulfinpyrazone; Sulfinpyrazone Glucuronide; Sulfinpyrazone Sulfone; Sulfinpyrazone Sulfone Glucuronide; Sitagliptin; Sitagliptin M3 (Ether Glucuronide Conjugate Of A Hydroxylated Derivative); Sitagliptin M4 (N-Carbomyl Glucuronide Conjugate); Succinate; Sucrose; N-(2-Methyl-3-Chlorophenyl)-Anthranilic Acid; Taurine; taurocholate; taurochenodeoxycholate; Troglitazone; Troglitazone Glucuronide; Thiamin; L-threonine; thiomethyl-sulphoxide-conjugate-acetaminophen; Tolfenamic Acid; Tolfenamic Acid 1A; Tolfenamic Acid 1B; Tolfenamic Acid 1X; Tolfenamic Acid 2; Tolfenamic Acid 2A; Tolfenamic Acid 3; Tolfenamic Acid 4; N-(2-Hydroxymethyl-3-Chlorophenyl)-Anthranilic Acid; N-(2-Hydroxymethyl-3-Chloro-4-Hydroxyphenyl)-Anthranilic Acid; N-(2-Formyl-3-Chlorophenyl) Anthranilic Acid; N-(2-Methyl-3- Chloro-4-Hydroxyphenyl)-Anthranilic Acid; Tolfenamic Acid M4A; N-(2-Methyl-3-Chloro-5-Hydroxyphenyl)-Anthranilic Acid; Tolfenamic Acid M5A; Tolfenamic Acid M5B; N-(2-Carboxy-3-Chlorophenyl)-Anthranilic Acid; N-(2-Methyl-3-Chloro-4-Metoxyphenyl)-Anthranilic Acid; Telmisartan; Telmisartan Glucuronide; thiomethyl-conjugate-acetaminophen; Tolcapone; Tolcapone N-Acetyl Amino Metabolite; Tolcapone N-Acetyl Amino Glucuronide; Tolcapone Amine Derivative; Tolcapone Amine Glucuronide; Tolcapone 3-Beta-D-Glucuronide; Tempol 1-O-Glucuronide And 4-O-Glucoside; Tempol 4-O-Glucoside; Tempol 4-O-Glucuronide; Tempol Hydroxylamine.
Boundary reactions, extracellular space, both ways: Trehalose; L-tryptophan; thiomethyl-sulphoxide-acetaminophen-glucuronide; L-tyrosine; uracil; Urea; L-valine; Xanthine; Zinc.